GCA_000018045.1 (dienerlab/2026_strain_course): sucrose degradation IV (sucrose phosphorylase)
Organism: an organism or community that the file does not name
12 reactions and 7 genes.

reaction | equation | compartment | EC | gene rule | PMID
ATP:D-fructose 6-phosphotransferase | ATP + D-Fructose -> H+ + ADP + D-fructose-6-phosphate | cytosol | 2.7.1.1, 2.7.1.2 | CP000822_1_2455 or CP000822_1_339 | -
D-glucose-6-phosphate aldose-ketose-isomerase | D-glucose-6-phosphate <-> D-fructose-6-phosphate | cytosol | 5.3.1.9 | CP000822_1_3241 or CP000822_1_3507 | -
beta-D-Glucose 6-phosphate ketol-isomerase | beta-D-Glucose 6-phosphate <-> D-fructose-6-phosphate | cytosol | 5.3.1.9 | CP000822_1_3241 or CP000822_1_3507 | -
alpha-D-Glucose 1-phosphate 1,6-phosphomutase | Glucose-1-phosphate <-> D-glucose-6-phosphate | cytosol | 5.4.2.2 | CP000822_1_2044 or CP000822_1_615 | -
alpha-D-Glucose 6-phosphate ketol-isomerase | D-glucose-6-phosphate <-> beta-D-Glucose 6-phosphate | cytosol | 5.3.1.9 | CP000822_1_3241 or CP000822_1_3507 | -
alpha-D-glucose 1,6-phosphomutase | Glucose-1-phosphate <-> beta-D-Glucose 6-phosphate | cytosol | 5.4.2.2 | CP000822_1_2044 or CP000822_1_615 | -
D-Ribose 1,5-phosphomutase | Ribose 1-phosphate <-> ribose-5-phosphate | cytosol | 5.4.2.2 | CP000822_1_2044 or CP000822_1_2838 or CP000822_1_615 | -
alpha-D-Hexose 1-phosphate 1,6-phosphomutase | alpha-D-Hexose 1-phosphate <-> alpha-D-Hexose 6-phosphate | cytosol | 5.4.2.2 | CP000822_1_2044 or CP000822_1_615 | -
ATP:D-fructose 6-phosphotransferase | ATP + D-Fructose -> H+ + ADP + 6-O-phosphonato-beta-D-fructofuranose | cytosol | 2.7.1.1, 2.7.1.2 | CP000822_1_2455 or CP000822_1_339 | -
alpha-D-Glucose 6-phosphate ketol-isomerase | 6-O-phosphonato-alpha-D-glucopyranose <-> 6-O-phosphonato-beta-D-fructofuranose | cytosol | 5.3.1.9 | CP000822_1_3241 or CP000822_1_3507 | -
D-Ribose 1,5-phosphomutase | Ribose 1-phosphate <-> alpha-D-Ribose 5-phosphate | cytosol | 5.4.2.2 | CP000822_1_2044 or CP000822_1_2838 or CP000822_1_615 | -
ATP:D-fructose 6-phosphotransferase | ATP + FRUCTOSE -> H+ + ADP + 6-O-phosphonato-beta-D-fructofuranose | cytosol | 2.7.1.1, 2.7.1.2 | CP000822_1_2455 or CP000822_1_339 | -